One subsystem of Path2Models BMID000000141753, a genome-scale metabolic model of Rickettsia rickettsii str. Hlp#2: 4 reactions and 2 genes.
The model assigns no subsystems; reactions are grouped by the KEGG pathway of their KEGG reaction, so a group may be only a fragment of its pathway. Arrows are two-way because the pipeline did not curate directions.

- H2O + cellobiose <=> 2 beta-D-glucose in the intracellular. cellobiose glucohydrolase (EC 3.2.1.21), encoded by RPK_06020.
- H2O + Cellulose <=> beta-D-glucose + Cellulose in the intracellular. 1,4-beta-D-Glucan glucohydrolase (EC 3.2.1.21), encoded by RPK_06020.
- H2O + D-glucoside <=> a primary alcohol + alpha-D-glucose in the intracellular. D-Glucoside glucohydrolase (EC 3.2.1.21), encoded by RPK_06020.
- H2O + UDP-D-glucose(2-) + 2 NAD(+) <=> 3 H(+) + 2 NADH(2-) + UDP-alpha-D-glucuronate(3-) in the intracellular. UDP-glucose:NAD+ 6-oxidoreductase (EC 1.1.1.22), encoded by RPK_06610.

Subsystem: Starch and sucrose metabolism